A KEGG organism pathway
Organism: Pseudoduganella albidiflava (Prokaryotes > Bacteria > Betaproteobacteria > Pseudoduganella)
Derived from the reference map by orthology, which does not show that the pathway is active here.
Only part of this genome's gene assignments is listed here. (part 1 of 6)

[Reaction sequence 1 (genes listed for only part of it)]
Step 1: Acetyl-[acyl-carrier protein] + Malonyl-[acyl-carrier protein] <=> Acetoacetyl-[acp]. Reaction R04355.
Step 2: Acetoacetyl-[acp] <=> (3R)-3-Hydroxybutanoyl-[acyl-carrier protein]. Reaction R04533.
Step 3: (3R)-3-Hydroxybutanoyl-[acyl-carrier protein] <=> But-2-enoyl-[acyl-carrier protein]. (3R)-3-Hydroxybutanoyl-[acyl-carrier protein] <=> But-2-enoyl-[acyl-carrier protein] + H2O (R04428, EC 4.2.1.59). Catalysed by 3-hydroxyacyl-[acyl-carrier-protein] dehydratase: fabZ (EYF70_10150).
Step 4: But-2-enoyl-[acyl-carrier protein] <=> Butyryl-[acp]. Butyryl-[acp] + NAD+ <=> But-2-enoyl-[acyl-carrier protein] + NADH + H+ (R04429, EC 1.3.1.9). Catalysed by enoyl-[acyl-carrier protein] reductase I: fabI (EYF70_17890). Alternatively: Butyryl-[acp] + NADP+ <=> But-2-enoyl-[acyl-carrier protein] + NADPH + H+ (R04430, EC 1.3.1.10). Catalysed by enoyl-[acyl-carrier protein] reductase I: fabI.
Step 5: Butyryl-[acp] + Malonyl-[acyl-carrier protein] <=> 3-Oxohexanoyl-[acp]. Reaction R04952.
Step 6: 3-Oxohexanoyl-[acp] <=> (3R)-3-Hydroxyhexanoyl-[acyl-carrier protein]. Reaction R04953.
Step 7: (3R)-3-Hydroxyhexanoyl-[acyl-carrier protein] <=> trans-Hex-2-enoyl-[acp]. (3R)-3-Hydroxyhexanoyl-[acyl-carrier protein] <=> trans-Hex-2-enoyl-[acp] + H2O (R04954, EC 4.2.1.59). Catalysed by 3-hydroxyacyl-[acyl-carrier-protein] dehydratase: fabZ.
Step 8: trans-Hex-2-enoyl-[acp] <=> Hexanoyl-[acp]. Hexanoyl-[acp] + NAD+ <=> trans-Hex-2-enoyl-[acp] + NADH + H+ (R04955, EC 1.3.1.9). Catalysed by enoyl-[acyl-carrier protein] reductase I: fabI. Alternatively: Hexanoyl-[acp] + NADP+ <=> trans-Hex-2-enoyl-[acp] + NADPH + H+ (R04956, EC 1.3.1.10). Catalysed by enoyl-[acyl-carrier protein] reductase I: fabI.
Step 9: Hexanoyl-[acp] + Malonyl-[acyl-carrier protein] <=> 3-Oxooctanoyl-[acp]. Reaction R04957.
Step 10: 3-Oxooctanoyl-[acp] <=> (3R)-3-Hydroxyoctanoyl-[acyl-carrier protein]. Reaction R04536.
Step 11: (3R)-3-Hydroxyoctanoyl-[acyl-carrier protein] <=> trans-Oct-2-enoyl-[acp]. (3R)-3-Hydroxyoctanoyl-[acyl-carrier protein] <=> trans-Oct-2-enoyl-[acp] + H2O (R04537, EC 4.2.1.59). Catalysed by 3-hydroxyacyl-[acyl-carrier-protein] dehydratase: fabZ.
Step 12: trans-Oct-2-enoyl-[acp] <=> Octanoyl-[acp]. Octanoyl-[acp] + NAD+ <=> trans-Oct-2-enoyl-[acp] + NADH + H+ (R04958, EC 1.3.1.9). Catalysed by enoyl-[acyl-carrier protein] reductase I: fabI. Alternatively: Octanoyl-[acp] + NADP+ <=> trans-Oct-2-enoyl-[acp] + NADPH + H+ (R04959, EC 1.3.1.10). Catalysed by enoyl-[acyl-carrier protein] reductase I: fabI.
Step 13: Octanoyl-[acp] + Malonyl-[acyl-carrier protein] <=> 3-Oxodecanoyl-[acp]. Reaction R04960.
Step 14: 3-Oxodecanoyl-[acp] <=> (3R)-3-Hydroxydecanoyl-[acyl-carrier protein]. Reaction R04534.
Step 15: (3R)-3-Hydroxydecanoyl-[acyl-carrier protein] <=> trans-Dec-2-enoyl-[acp]. (3R)-3-Hydroxydecanoyl-[acyl-carrier protein] <=> trans-Dec-2-enoyl-[acp] + H2O (R04535, EC 4.2.1.59). Catalysed by 3-hydroxyacyl-[acyl-carrier-protein] dehydratase: fabZ.
Step 16: trans-Dec-2-enoyl-[acp] <=> Decanoyl-[acp]. Decanoyl-[acp] + NAD+ <=> trans-Dec-2-enoyl-[acp] + NADH + H+ (R04961, EC 1.3.1.9). Catalysed by enoyl-[acyl-carrier protein] reductase I: fabI. Alternatively: Decanoyl-[acp] + NADP+ <=> trans-Dec-2-enoyl-[acp] + NADPH + H+ (R04962, EC 1.3.1.10). Catalysed by enoyl-[acyl-carrier protein] reductase I: fabI.
Step 17: Decanoyl-[acp] + Malonyl-[acyl-carrier protein] <=> 3-Oxododecanoyl-[acp]. Reaction R04963.
Step 18: 3-Oxododecanoyl-[acp] <=> (3R)-3-Hydroxydodecanoyl-[acyl-carrier protein]. Reaction R04964.
Step 19: (3R)-3-Hydroxydodecanoyl-[acyl-carrier protein] <=> trans-Dodec-2-enoyl-[acp]. (3R)-3-Hydroxydodecanoyl-[acyl-carrier protein] <=> trans-Dodec-2-enoyl-[acp] + H2O (R04965, EC 4.2.1.59). Catalysed by 3-hydroxyacyl-[acyl-carrier-protein] dehydratase: fabZ.
Step 20: trans-Dodec-2-enoyl-[acp] <=> Dodecanoyl-[acyl-carrier protein]. Dodecanoyl-[acyl-carrier protein] + NAD+ <=> trans-Dodec-2-enoyl-[acp] + NADH + H+ (R04724, EC 1.3.1.9). Catalysed by enoyl-[acyl-carrier protein] reductase I: fabI. Alternatively: Dodecanoyl-[acyl-carrier protein] + NADP+ <=> trans-Dodec-2-enoyl-[acp] + NADPH + H+ (R04725, EC 1.3.1.10). Catalysed by enoyl-[acyl-carrier protein] reductase I: fabI.
Step 21: Dodecanoyl-[acyl-carrier protein] + Malonyl-[acyl-carrier protein] <=> 3-Oxotetradecanoyl-[acp]. Reaction R04726.
Step 22: 3-Oxotetradecanoyl-[acp] <=> (3R)-3-Hydroxytetradecanoyl-[acyl-carrier protein]. Reaction R04566.
Step 23: (3R)-3-Hydroxytetradecanoyl-[acyl-carrier protein] <=> trans-Tetradec-2-enoyl-[acp]. (3R)-3-Hydroxytetradecanoyl-[acyl-carrier protein] <=> trans-Tetradec-2-enoyl-[acp] + H2O (R04568, EC 4.2.1.59). Catalysed by 3-hydroxyacyl-[acyl-carrier-protein] dehydratase: fabZ.
Step 24: trans-Tetradec-2-enoyl-[acp] <=> Tetradecanoyl-[acp]. Tetradecanoyl-[acp] + NAD+ <=> trans-Tetradec-2-enoyl-[acp] + NADH + H+ (R04966, EC 1.3.1.9). Catalysed by enoyl-[acyl-carrier protein] reductase I: fabI. Alternatively: Tetradecanoyl-[acp] + NADP+ <=> trans-Tetradec-2-enoyl-[acp] + NADPH + H+ (R04967, EC 1.3.1.10). Catalysed by enoyl-[acyl-carrier protein] reductase I: fabI.
Step 25: Tetradecanoyl-[acp] + Malonyl-[acyl-carrier protein] <=> 3-Oxohexadecanoyl-[acp]. Reaction R04968.
Step 26: 3-Oxohexadecanoyl-[acp] <=> (3R)-3-Hydroxypalmitoyl-[acyl-carrier protein]. Reaction R04543.
Step 27: (3R)-3-Hydroxypalmitoyl-[acyl-carrier protein] <=> trans-Hexadec-2-enoyl-[acp]. (3R)-3-Hydroxypalmitoyl-[acyl-carrier protein] <=> trans-Hexadec-2-enoyl-[acp] + H2O (R04544, EC 4.2.1.59). Catalysed by 3-hydroxyacyl-[acyl-carrier-protein] dehydratase: fabZ.
Step 28: trans-Hexadec-2-enoyl-[acp] <=> Hexadecanoyl-[acp]. Hexadecanoyl-[acp] + NAD+ <=> trans-Hexadec-2-enoyl-[acp] + NADH + H+ (R04969, EC 1.3.1.9). Catalysed by enoyl-[acyl-carrier protein] reductase I: fabI. Alternatively: Hexadecanoyl-[acp] + NADP+ <=> trans-Hexadec-2-enoyl-[acp] + NADPH + H+ (R04970, EC 1.3.1.10). Catalysed by enoyl-[acyl-carrier protein] reductase I: fabI.

[Reaction sequence 2]
Step 1: 5-Phospho-alpha-D-ribose 1-diphosphate <=> 1-(5-Phospho-D-ribosyl)-ATP. 1-(5-Phospho-D-ribosyl)-ATP + Diphosphate <=> ATP + 5-Phospho-alpha-D-ribose 1-diphosphate (R01071, EC 2.4.2.17). Catalysed by ATP phosphoribosyltransferase: EYF70_29855; ATP phosphoribosyltransferase regulatory subunit: EYF70_06155.
Step 2: 1-(5-Phospho-D-ribosyl)-ATP <=> Phosphoribosyl-AMP. 1-(5-Phospho-D-ribosyl)-ATP + H2O <=> Phosphoribosyl-AMP + Diphosphate (R04035, EC 3.6.1.31). Catalysed by phosphoribosyl-ATP pyrophosphohydrolase: EYF70_29900.
Step 3: Phosphoribosyl-AMP <=> 5-(5-Phospho-D-ribosylaminoformimino)-1-(5-phosphoribosyl)-imidazole-4-carboxamide. Phosphoribosyl-AMP + H2O <=> 5-(5-Phospho-D-ribosylaminoformimino)-1-(5-phosphoribosyl)-imidazole-4-carboxamide (R04037, EC 3.5.4.19). Catalysed by phosphoribosyl-AMP cyclohydrolase: hisI (EYF70_29895).
Step 4: 5-(5-Phospho-D-ribosylaminoformimino)-1-(5-phosphoribosyl)-imidazole-4-carboxamide <=> N-(5'-Phospho-D-1'-ribulosylformimino)-5-amino-1-(5''-phospho-D-ribosyl)-4-imidazolecarboxamide (R04640, EC 5.3.1.16). Catalysed by phosphoribosylformimino-5-aminoimidazole carboxamide ribotide isomerase: hisA (EYF70_29885).
Step 5: N-(5'-Phospho-D-1'-ribulosylformimino)-5-amino-1-(5''-phospho-D-ribosyl)-4-imidazolecarboxamide <=> D-erythro-1-(Imidazol-4-yl)glycerol 3-phosphate. N-(5'-Phospho-D-1'-ribulosylformimino)-5-amino-1-(5''-phospho-D-ribosyl)-4-imidazolecarboxamide + L-Glutamine <=> D-erythro-1-(Imidazol-4-yl)glycerol 3-phosphate + 1-(5'-Phosphoribosyl)-5-amino-4-imidazolecarboxamide + L-Glutamate (R04558, EC 4.3.2.10). Catalysed by imidazole glycerol-phosphate synthase subunit HisF: hisF (EYF70_29890), hisF (EYF70_30305); imidazole glycerol-phosphate synthase subunit HisH: hisH (EYF70_29880), hisH (EYF70_30300).
Step 6: D-erythro-1-(Imidazol-4-yl)glycerol 3-phosphate <=> 3-(Imidazol-4-yl)-2-oxopropyl phosphate. D-erythro-1-(Imidazol-4-yl)glycerol 3-phosphate <=> 3-(Imidazol-4-yl)-2-oxopropyl phosphate + H2O (R03457, EC 4.2.1.19). Catalysed by imidazoleglycerol-phosphate dehydratase: hisB (EYF70_29875).
Step 7: 3-(Imidazol-4-yl)-2-oxopropyl phosphate <=> L-Histidinol phosphate. L-Histidinol phosphate + 2-Oxoglutarate <=> 3-(Imidazol-4-yl)-2-oxopropyl phosphate + L-Glutamate (R03243, EC 2.6.1.9). Catalysed by histidinol-phosphate aminotransferase: EYF70_13015, EYF70_21380, EYF70_29870.
Step 8: L-Histidinol phosphate <=> L-Histidinol. L-Histidinol phosphate + H2O <=> L-Histidinol + Orthophosphate (R03013, EC 3.1.3.15). Catalysed by histidinol-phosphatase: hisN (EYF70_08560), hisN (EYF70_25315).
Step 9: L-Histidinol <=> L-Histidinal. L-Histidinol + NAD+ <=> L-Histidinal + NADH + H+ (R03012, EC 1.1.1.23). Catalysed by histidinol dehydrogenase: hisD (EYF70_29860).
Step 10: L-Histidinal <=> L-Histidine. L-Histidinal + H2O + NAD+ <=> L-Histidine + NADH + H+ (R01163, EC 1.1.1.23). Catalysed by histidinol dehydrogenase: hisD.

[Reaction sequence 3]
Step 1: L-Aspartate <=> 4-Phospho-L-aspartate. ATP + L-Aspartate <=> ADP + 4-Phospho-L-aspartate (R00480, EC 2.7.2.4). Catalysed by aspartate kinase: EYF70_17440.
Step 2: 4-Phospho-L-aspartate <=> L-Aspartate 4-semialdehyde. L-Aspartate 4-semialdehyde + Orthophosphate + NADP+ <=> 4-Phospho-L-aspartate + NADPH + H+ (R02291, EC 1.2.1.11). Catalysed by aspartate-semialdehyde dehydrogenase: asd (EYF70_02815), asd (EYF70_05310).
Step 3: L-Aspartate 4-semialdehyde <=> (2S,4S)-4-Hydroxy-2,3,4,5-tetrahydrodipicolinate. L-Aspartate 4-semialdehyde + Pyruvate <=> (2S,4S)-4-Hydroxy-2,3,4,5-tetrahydrodipicolinate + H2O (R10147, EC 4.3.3.7). Catalysed by 4-hydroxy-tetrahydrodipicolinate synthase: EYF70_05100, EYF70_17260.
Step 4: (2S,4S)-4-Hydroxy-2,3,4,5-tetrahydrodipicolinate <=> 2,3,4,5-Tetrahydrodipicolinate. 2,3,4,5-Tetrahydrodipicolinate + NAD+ + H2O <=> (2S,4S)-4-Hydroxy-2,3,4,5-tetrahydrodipicolinate + NADH + H+ (R04198, EC 1.17.1.8). Catalysed by 4-hydroxy-tetrahydrodipicolinate reductase: EYF70_00395. Alternatively: 2,3,4,5-Tetrahydrodipicolinate + NADP+ + H2O <=> (2S,4S)-4-Hydroxy-2,3,4,5-tetrahydrodipicolinate + NADPH + H+ (R04199, EC 1.17.1.8). Catalysed by 4-hydroxy-tetrahydrodipicolinate reductase: EYF70_00395.
Step 5: 2,3,4,5-Tetrahydrodipicolinate <=> N-Succinyl-2-L-amino-6-oxoheptanedioate. Succinyl-CoA + 2,3,4,5-Tetrahydrodipicolinate + H2O <=> CoA + N-Succinyl-2-L-amino-6-oxoheptanedioate (R04365, EC 2.3.1.117). Catalysed by 2,3,4,5-tetrahydropyridine-2,6-dicarboxylate N-succinyltransferase: dapD (EYF70_07030).
Step 6: N-Succinyl-2-L-amino-6-oxoheptanedioate <=> N-Succinyl-LL-2,6-diaminoheptanedioate. N-Succinyl-LL-2,6-diaminoheptanedioate + 2-Oxoglutarate <=> N-Succinyl-2-L-amino-6-oxoheptanedioate + L-Glutamate (R04475, EC 2.6.1.17). Catalysed by N-succinyldiaminopimelate aminotransferase: EYF70_07035.
Step 7: N-Succinyl-LL-2,6-diaminoheptanedioate <=> LL-2,6-Diaminoheptanedioate. N-Succinyl-LL-2,6-diaminoheptanedioate + H2O <=> Succinate + LL-2,6-Diaminoheptanedioate (R02734, EC 3.5.1.18). Catalysed by succinyl-diaminopimelate desuccinylase: EYF70_07005, EYF70_11280.
Step 8: LL-2,6-Diaminoheptanedioate <=> meso-2,6-Diaminoheptanedioate (R02735, EC 5.1.1.7). Catalysed by diaminopimelate epimerase: EYF70_27235.
Step 9: meso-2,6-Diaminoheptanedioate <=> L-Lysine. meso-2,6-Diaminoheptanedioate <=> L-Lysine + CO2 (R00451, EC 4.1.1.20). Catalysed by diaminopimelate decarboxylase: lysA (EYF70_26615), EYF70_27895.

[Reaction sequence 4 (genes listed for only part of it)]
Step 1: Pyruvate <=> (S)-2-Acetolactate. (S)-2-Acetolactate + CO2 <=> 2 Pyruvate (R00226, EC 2.2.1.6). Catalysed by acetolactate synthase I/III small subunit: ilvN (EYF70_06485).
Step 2: (S)-2-Acetolactate <=> 3-Hydroxy-3-methyl-2-oxobutanoic acid (R05071, EC 1.1.1.86). Catalysed by ketol-acid reductoisomerase: ilvC (EYF70_06490).
Step 3: 3-Hydroxy-3-methyl-2-oxobutanoic acid => (R)-2,3-Dihydroxy-3-methylbutanoate. (R)-2,3-Dihydroxy-3-methylbutanoate + NADP+ <=> 3-Hydroxy-3-methyl-2-oxobutanoic acid + NADPH + H+ (R04440, EC 1.1.1.86). Catalysed by ketol-acid reductoisomerase: ilvC.
  Alternative to steps 2-3: (S)-2-Acetolactate => (R)-2,3-Dihydroxy-3-methylbutanoate. (R)-2,3-Dihydroxy-3-methylbutanoate + NADP+ <=> (S)-2-Acetolactate + NADPH + H+ (R04439, EC 1.1.1.86). Catalysed by ketol-acid reductoisomerase: ilvC.
Step 4: (R)-2,3-Dihydroxy-3-methylbutanoate <=> 3-Methyl-2-oxobutanoic acid. Reaction R04441.
Step 5: 3-Methyl-2-oxobutanoic acid <=> L-Valine. L-Valine + 2-Oxoglutarate <=> 3-Methyl-2-oxobutanoic acid + L-Glutamate (R01214, EC 2.6.1.42). Catalysed by branched-chain amino acid aminotransferase: EYF70_08660.
Step 6: New starting compound: 2-Oxobutanoate <=> (S)-2-Aceto-2-hydroxybutanoate. Pyruvate + 2-Oxobutanoate <=> (S)-2-Aceto-2-hydroxybutanoate + CO2 (R08648, EC 2.2.1.6). Catalysed by acetolactate synthase I/III small subunit: ilvN.
Step 7: (S)-2-Aceto-2-hydroxybutanoate <=> (R)-3-Hydroxy-3-methyl-2-oxopentanoate (R05069, EC 1.1.1.86). Catalysed by ketol-acid reductoisomerase: ilvC.
Step 8: (R)-3-Hydroxy-3-methyl-2-oxopentanoate => (R)-2,3-Dihydroxy-3-methylpentanoate. (R)-2,3-Dihydroxy-3-methylpentanoate + NADP+ <=> (R)-3-Hydroxy-3-methyl-2-oxopentanoate + NADPH + H+ (R05068, EC 1.1.1.86). Catalysed by ketol-acid reductoisomerase: ilvC.
Step 9: (R)-2,3-Dihydroxy-3-methylpentanoate <=> (S)-3-Methyl-2-oxopentanoic acid. Reaction R05070.
Step 10: (S)-3-Methyl-2-oxopentanoic acid <=> L-Isoleucine. L-Isoleucine + 2-Oxoglutarate <=> (S)-3-Methyl-2-oxopentanoic acid + L-Glutamate (R02199, EC 2.6.1.42). Catalysed by branched-chain amino acid aminotransferase: EYF70_08660.

[Reaction sequence 5]
Step 1: ADP <=> dADP. dADP + Thioredoxin disulfide + H2O <=> Thioredoxin + ADP (R02017, EC 1.17.4.1). Catalysed by ribonucleoside-diphosphate reductase alpha chain: EYF70_02125; ribonucleoside-diphosphate reductase beta chain: EYF70_02130.
Step 2: dADP <=> dATP. ATP + dADP <=> ADP + dATP (R01137, EC 2.7.4.6). Catalysed by nucleoside-diphosphate kinase: EYF70_06090.
Step 3: New starting compound: GDP <=> dGDP. dGDP + Thioredoxin disulfide + H2O <=> GDP + Thioredoxin (R02019, EC 1.17.4.1). Catalysed by ribonucleoside-diphosphate reductase alpha chain: EYF70_02125; ribonucleoside-diphosphate reductase beta chain: EYF70_02130.
Step 4: dGDP <=> dGTP. ATP + dGDP <=> ADP + dGTP (R01857, EC 2.7.4.6). Catalysed by nucleoside-diphosphate kinase: EYF70_06090.
Step 5: New starting compound: CDP <=> dCDP. dCDP + Thioredoxin disulfide + H2O <=> Thioredoxin + CDP (R02024, EC 1.17.4.1). Catalysed by ribonucleoside-diphosphate reductase alpha chain: EYF70_02125; ribonucleoside-diphosphate reductase beta chain: EYF70_02130.
Step 6: dCDP <=> dCTP. ATP + dCDP <=> ADP + dCTP (R02326, EC 2.7.4.6). Catalysed by nucleoside-diphosphate kinase: EYF70_06090.
Step 7: New starting compound: UDP <=> dUDP. dUDP + Thioredoxin disulfide + H2O <=> Thioredoxin + UDP (R02018, EC 1.17.4.1). Catalysed by ribonucleoside-diphosphate reductase alpha chain: EYF70_02125; ribonucleoside-diphosphate reductase beta chain: EYF70_02130.
Step 8: dUDP <=> dUTP. ATP + dUDP <=> ADP + dUTP (R02331, EC 2.7.4.6). Catalysed by nucleoside-diphosphate kinase: EYF70_06090.

[Reaction sequence 6 (genes listed for only part of it)]
Step 1: Cob(II)yrinate a,c diamide <=> Adenosyl cobyrinate a,c diamide. 2 ATP + 2 Cob(II)yrinate a,c diamide + [Reduced NADPH---hemoprotein reductase] <=> 2 Triphosphate + 2 Adenosyl cobyrinate a,c diamide + [Oxidized NADPH---hemoprotein reductase] (R12184, EC 2.5.1.17). Catalysed by cob(I)alamin adenosyltransferase: cobO (EYF70_24910).
Step 2: Adenosyl cobyrinate a,c diamide <=> Adenosyl cobyrinate hexaamide. Adenosyl cobyrinate a,c diamide + 4 L-Glutamine + 4 ATP + 4 H2O <=> Adenosyl cobyrinate hexaamide + 4 L-Glutamate + 4 Orthophosphate + 4 ADP (R05225, EC 6.3.5.10). Catalysed by adenosylcobyric acid synthase: EYF70_24940.
Step 3: Adenosyl cobyrinate hexaamide <=> Adenosyl cobinamide. ATP + Adenosyl cobyrinate hexaamide + (R)-1-Aminopropan-2-ol <=> ADP + Orthophosphate + Adenosyl cobinamide (R07302, EC 6.3.1.10). Catalysed by adenosylcobinamide-phosphate synthase: EYF70_21710.
Step 4: Adenosyl cobinamide <=> Adenosyl cobinamide phosphate. Adenosyl cobinamide + ATP <=> Adenosyl cobinamide phosphate + ADP (R05221, EC 2.7.1.156). Catalysed by adenosylcobinamide kinase / adenosylcobinamide-phosphate guanylyltransferase: cobU (EYF70_24920). Alternatively: Adenosyl cobinamide + GTP <=> Adenosyl cobinamide phosphate + GDP (R06558, EC 2.7.1.156). Catalysed by adenosylcobinamide kinase / adenosylcobinamide-phosphate guanylyltransferase: cobU.
  Alternative to steps 3-4: Adenosyl cobyrinate hexaamide <=> Adenosyl cobinamide phosphate. Adenosyl cobyrinate hexaamide + D-1-Aminopropan-2-ol O-phosphate + ATP <=> Adenosyl cobinamide phosphate + ADP + Orthophosphate (R06529, EC 6.3.1.10). Catalysed by adenosylcobinamide-phosphate synthase: EYF70_21710.
Step 5: Adenosyl cobinamide phosphate <=> Adenosine-GDP-cobinamide. Adenosyl cobinamide phosphate + GTP <=> Adenosine-GDP-cobinamide + Diphosphate (R05222, EC 2.7.7.62). Catalysed by adenosylcobinamide kinase / adenosylcobinamide-phosphate guanylyltransferase: cobU.
Step 6: New starting compound: Dimethylbenzimidazole <=> N1-(5-Phospho-alpha-D-ribosyl)-5,6-dimethylbenzimidazole. Nicotinate D-ribonucleotide + Dimethylbenzimidazole <=> Nicotinate + N1-(5-Phospho-alpha-D-ribosyl)-5,6-dimethylbenzimidazole + H+ (R04148, EC 2.4.2.21). Catalysed by nicotinate-nucleotide--dimethylbenzimidazole phosphoribosyltransferase: cobT (EYF70_24880).
Step 7: N1-(5-Phospho-alpha-D-ribosyl)-5,6-dimethylbenzimidazole <=> alpha-Ribazole. Reaction R04594.
Step 8: Adenosine-GDP-cobinamide + alpha-Ribazole <=> Cobamide coenzyme. Reaction R05223.

[Reaction sequence 7]
Step 1: Benzoate <=> (1R,6S)-1,6-Dihydroxycyclohexa-2,4-diene-1-carboxylate. Benzoate + NADH + H+ + Oxygen <=> (1R,6S)-1,6-Dihydroxycyclohexa-2,4-diene-1-carboxylate + NAD+ (R05621, EC 1.14.12.10). Catalysed by benzoate/toluate 1,2-dioxygenase subunit alpha: benA (EYF70_17215); benzoate/toluate 1,2-dioxygenase subunit beta: benB (EYF70_17210); benzoate/toluate 1,2-dioxygenase reductase component: EYF70_17205.
Step 2: (1R,6S)-1,6-Dihydroxycyclohexa-2,4-diene-1-carboxylate <=> Catechol. (1R,6S)-1,6-Dihydroxycyclohexa-2,4-diene-1-carboxylate + NAD+ <=> Catechol + NADH + CO2 + H+ (R00813, EC 1.3.1.25). Catalysed by dihydroxycyclohexadiene carboxylate dehydrogenase: EYF70_17200.
Step 3: New starting compound: Toluate <=> cis-1,2-Dihydroxy-4-methylcyclohexa-3,5-diene-1-carboxylate. Toluate + Oxygen + NADH + H+ <=> cis-1,2-Dihydroxy-4-methylcyclohexa-3,5-diene-1-carboxylate + NAD+ (R05290, EC 1.14.12.-). Catalysed by benzoate/toluate 1,2-dioxygenase subunit alpha: benA; benzoate/toluate 1,2-dioxygenase subunit beta: benB; benzoate/toluate 1,2-dioxygenase reductase component: EYF70_17205.
Step 4: cis-1,2-Dihydroxy-4-methylcyclohexa-3,5-diene-1-carboxylate <=> 4-Methylcatechol. cis-1,2-Dihydroxy-4-methylcyclohexa-3,5-diene-1-carboxylate + NAD+ <=> 4-Methylcatechol + CO2 + NADH + H+ (R05292, EC 1.3.1.67). Catalysed by dihydroxycyclohexadiene carboxylate dehydrogenase: EYF70_17200.
Step 5: New starting compound: o-Toluate <=> 1,2-Dihydroxy-6-methylcyclohexa-3,5-dienecarboxylate. o-Toluate + Oxygen + NADH + H+ <=> 1,2-Dihydroxy-6-methylcyclohexa-3,5-dienecarboxylate + NAD+ (R05428, EC 1.14.12.-). Catalysed by benzoate/toluate 1,2-dioxygenase subunit alpha: benA; benzoate/toluate 1,2-dioxygenase subunit beta: benB; benzoate/toluate 1,2-dioxygenase reductase component: EYF70_17205.
Step 6: 1,2-Dihydroxy-6-methylcyclohexa-3,5-dienecarboxylate <=> 2,3-Dihydroxytoluene. 1,2-Dihydroxy-6-methylcyclohexa-3,5-dienecarboxylate + NAD+ <=> 2,3-Dihydroxytoluene + NADH + CO2 + H+ (R05314, EC 1.3.1.68). Catalysed by dihydroxycyclohexadiene carboxylate dehydrogenase: EYF70_17200.
Step 7: New starting compound: m-Methylbenzoate <=> 1,6-Dihydroxy-5-methylcyclohexa-2,4-dienecarboxylate. m-Methylbenzoate + NADH + Oxygen + H+ <=> 1,6-Dihydroxy-5-methylcyclohexa-2,4-dienecarboxylate + NAD+ (R05665, EC 1.14.12.-). Catalysed by benzoate/toluate 1,2-dioxygenase subunit alpha: benA; benzoate/toluate 1,2-dioxygenase subunit beta: benB; benzoate/toluate 1,2-dioxygenase reductase component: EYF70_17205.
Step 8: 1,6-Dihydroxy-5-methylcyclohexa-2,4-dienecarboxylate <=> 2,3-Dihydroxytoluene. 1,6-Dihydroxy-5-methylcyclohexa-2,4-dienecarboxylate + NAD+ <=> 2,3-Dihydroxytoluene + CO2 + NADH + H+ (R05309, EC 1.3.1.-). Catalysed by dihydroxycyclohexadiene carboxylate dehydrogenase: EYF70_17200.

[Reaction sequence 8]
Step 1: GTP <=> Formamidopyrimidine nucleoside triphosphate. GTP + H2O <=> Formamidopyrimidine nucleoside triphosphate (R00428, EC 3.5.4.16). Catalysed by GTP cyclohydrolase IA: folE (EYF70_30380).
Step 2: Formamidopyrimidine nucleoside triphosphate <=> 2,5-Diaminopyrimidine nucleoside triphosphate. Formamidopyrimidine nucleoside triphosphate + H2O <=> 2,5-Diaminopyrimidine nucleoside triphosphate + Formate (R05046, EC 3.5.4.16). Catalysed by GTP cyclohydrolase IA: folE.
Step 3: 2,5-Diaminopyrimidine nucleoside triphosphate <=> 2,5-Diamino-6-(5'-triphosphoryl-3',4'-trihydroxy-2'-oxopentyl)-amino-4-oxopyrimidine (R05048, EC 3.5.4.16). Catalysed by GTP cyclohydrolase IA: folE.
Step 4: 2,5-Diamino-6-(5'-triphosphoryl-3',4'-trihydroxy-2'-oxopentyl)-amino-4-oxopyrimidine <=> 7,8-Dihydroneopterin 3'-triphosphate. 7,8-Dihydroneopterin 3'-triphosphate + H2O <=> 2,5-Diamino-6-(5'-triphosphoryl-3',4'-trihydroxy-2'-oxopentyl)-amino-4-oxopyrimidine (R04639, EC 3.5.4.16). Catalysed by GTP cyclohydrolase IA: folE.
Step 5: 7,8-Dihydroneopterin 3'-triphosphate <=> 6-Carboxy-5,6,7,8-tetrahydropterin. 7,8-Dihydroneopterin 3'-triphosphate + H2O <=> 6-Carboxy-5,6,7,8-tetrahydropterin + Acetaldehyde + Triphosphate (R09959, EC 4.1.2.50). Catalysed by 6-pyruvoyltetrahydropterin/6-carboxytetrahydropterin synthase: queD (EYF70_12985).
Step 6: 6-Carboxy-5,6,7,8-tetrahydropterin <=> 7-Carboxy-7-carbaguanine. 6-Carboxy-5,6,7,8-tetrahydropterin <=> 7-Carboxy-7-carbaguanine + Ammonia (R10002, EC 4.3.99.3). Catalysed by 7-carboxy-7-deazaguanine synthase: queE (EYF70_12980).
Step 7: 7-Carboxy-7-carbaguanine <=> 7-Cyano-7-carbaguanine. 2 ATP + Ammonia + 7-Carboxy-7-carbaguanine <=> 2 AMP + 2 Diphosphate + 7-Cyano-7-carbaguanine (R09978, EC 6.3.4.20). Catalysed by 7-cyano-7-deazaguanine synthase: queC (EYF70_25640).
Step 8: 7-Cyano-7-carbaguanine <=> 7-Aminomethyl-7-carbaguanine. 7-Aminomethyl-7-carbaguanine + 2 NADP+ <=> 7-Cyano-7-carbaguanine + 2 NADPH + 2 H+ (R07605, EC 1.7.1.13). Catalysed by 7-cyano-7-deazaguanine reductase: queF (EYF70_26265).

[Reaction sequence 9 (genes listed for only part of it)]
Step 1: Oxaloacetate + Propanoyl-CoA <=> 2-Methylcitrate. Reaction R00931.
Step 2: 2-Methylcitrate <=> 2-Methyl-trans-aconitate. 2-Methylcitrate <=> 2-Methyl-trans-aconitate + H2O (R11263, EC 4.2.1.117). Catalysed by 2-methylcitrate dehydratase (2-methyl-trans-aconitate forming): acnD (EYF70_20605).
Step 3: 2-Methyl-trans-aconitate <=> (Z)-But-2-ene-1,2,3-tricarboxylate (R11264, EC 5.3.3.-). Catalysed by 2-methylaconitate isomerase: prpF (EYF70_20600).
Step 4: (Z)-But-2-ene-1,2,3-tricarboxylate <=> (2S,3R)-3-Hydroxybutane-1,2,3-tricarboxylate. (2S,3R)-3-Hydroxybutane-1,2,3-tricarboxylate <=> (Z)-But-2-ene-1,2,3-tricarboxylate + H2O (R04425, EC 4.2.1.99). Catalysed by aconitate hydratase A / 2-methylisocitrate dehydratase: acnA (EYF70_05865).
Step 5: (2S,3R)-3-Hydroxybutane-1,2,3-tricarboxylate <=> Succinate. (2S,3R)-3-Hydroxybutane-1,2,3-tricarboxylate <=> Pyruvate + Succinate (R00409, EC 4.1.3.30). Catalysed by methylisocitrate lyase: prpB (EYF70_20615).
Step 6: Succinate <=> Fumarate. Quinone + Succinate <=> Hydroquinone + Fumarate (R02164, EC 1.3.5.1). Catalysed by succinate dehydrogenase iron-sulfur subunit: EYF70_16800; succinate dehydrogenase cytochrome b subunit: sdhC (EYF70_05890), sdhC (EYF70_16785); succinate dehydrogenase membrane anchor subunit: sdhD (EYF70_05895), sdhD (EYF70_16790).
Step 7: Fumarate <=> (S)-Malate. (S)-Malate <=> Fumarate + H2O (R01082, EC 4.2.1.2). Catalysed by fumarate hydratase, class II: fumC (EYF70_21570).
Step 8: (S)-Malate <=> Oxaloacetate. (S)-Malate + NAD+ <=> Oxaloacetate + NADH + H+ (R00342, EC 1.1.1.37). Catalysed by malate dehydrogenase: EYF70_05880. Alternatively: (S)-Malate + Quinone <=> Oxaloacetate + Hydroquinone (R00361, EC 1.1.5.4). Catalysed by malate dehydrogenase (quinone): mqo (EYF70_17945).

[Reaction sequence 10 (genes listed for only part of it)]
Step 1: 5-Phospho-alpha-D-ribose 1-diphosphate + L-Glutamine <=> 5-Phosphoribosylamine. 5-Phosphoribosylamine + Diphosphate + L-Glutamate <=> L-Glutamine + 5-Phospho-alpha-D-ribose 1-diphosphate + H2O (R01072, EC 2.4.2.14). Catalysed by amidophosphoribosyltransferase: EYF70_05360.
Step 2: 5-Phosphoribosylamine <=> 5'-Phosphoribosylglycinamide. ATP + 5-Phosphoribosylamine + Glycine <=> ADP + Orthophosphate + 5'-Phosphoribosylglycinamide (R04144, EC 6.3.4.13). Catalysed by phosphoribosylamine---glycine ligase: purD (EYF70_03215).
Step 3: 5'-Phosphoribosylglycinamide <=> 5'-Phosphoribosyl-N-formylglycinamide. 10-Formyltetrahydrofolate + 5'-Phosphoribosylglycinamide <=> Tetrahydrofolate + 5'-Phosphoribosyl-N-formylglycinamide (R04325, EC 2.1.2.2). Catalysed by phosphoribosylglycinamide formyltransferase 1: EYF70_03995.
Step 4: 5'-Phosphoribosyl-N-formylglycinamide <=> 2-(Formamido)-N1-(5'-phosphoribosyl)acetamidine. Reaction R04463.
Step 5: 2-(Formamido)-N1-(5'-phosphoribosyl)acetamidine <=> Aminoimidazole ribotide. Reaction R04208.
Step 6: Aminoimidazole ribotide <=> 5-Carboxyamino-1-(5-phospho-D-ribosyl)imidazole. Reaction R07404.
Step 7: 5-Carboxyamino-1-(5-phospho-D-ribosyl)imidazole <=> 1-(5-Phospho-D-ribosyl)-5-amino-4-imidazolecarboxylate (R07405, EC 5.4.99.18). Catalysed by 5-(carboxyamino)imidazole ribonucleotide mutase: purE (EYF70_01095).
Step 8: 1-(5-Phospho-D-ribosyl)-5-amino-4-imidazolecarboxylate <=> 1-(5'-Phosphoribosyl)-5-amino-4-(N-succinocarboxamide)-imidazole. Reaction R04591.
Step 9: 1-(5'-Phosphoribosyl)-5-amino-4-(N-succinocarboxamide)-imidazole <=> 1-(5'-Phosphoribosyl)-5-amino-4-imidazolecarboxamide. 1-(5'-Phosphoribosyl)-5-amino-4-(N-succinocarboxamide)-imidazole <=> Fumarate + 1-(5'-Phosphoribosyl)-5-amino-4-imidazolecarboxamide (R04559, EC 4.3.2.2). Catalysed by adenylosuccinate lyase: EYF70_00170.
Step 10: 1-(5'-Phosphoribosyl)-5-amino-4-imidazolecarboxamide <=> 1-(5'-Phosphoribosyl)-5-formamido-4-imidazolecarboxamide. 10-Formyltetrahydrofolate + 1-(5'-Phosphoribosyl)-5-amino-4-imidazolecarboxamide <=> Tetrahydrofolate + 1-(5'-Phosphoribosyl)-5-formamido-4-imidazolecarboxamide (R04560, EC 2.1.2.3). Catalysed by phosphoribosylaminoimidazolecarboxamide formyltransferase / IMP cyclohydrolase: purH (EYF70_24415).
Step 11: 1-(5'-Phosphoribosyl)-5-formamido-4-imidazolecarboxamide <=> IMP. IMP + H2O <=> 1-(5'-Phosphoribosyl)-5-formamido-4-imidazolecarboxamide (R01127, EC 3.5.4.10). Catalysed by phosphoribosylaminoimidazolecarboxamide formyltransferase / IMP cyclohydrolase: purH.

[Reaction sequence 11 (genes listed for only part of it)]
Step 1: GTP <=> 2,5-Diamino-6-(5-phospho-D-ribosylamino)pyrimidin-4(3H)-one. GTP + 4 H2O <=> Formate + 2,5-Diamino-6-(5-phospho-D-ribosylamino)pyrimidin-4(3H)-one + 2 Orthophosphate (R00425, EC 3.5.4.25). Catalysed by GTP cyclohydrolase II: ribA (EYF70_06780); 3,4-dihydroxy 2-butanone 4-phosphate synthase / GTP cyclohydrolase II: ribB (EYF70_20020).
Step 2: 2,5-Diamino-6-(5-phospho-D-ribosylamino)pyrimidin-4(3H)-one <=> 5-Amino-6-(5'-phosphoribosylamino)uracil. 2,5-Diamino-6-(5-phospho-D-ribosylamino)pyrimidin-4(3H)-one + H2O <=> 5-Amino-6-(5'-phosphoribosylamino)uracil + Ammonia (R03459, EC 3.5.4.26). Catalysed by diaminohydroxyphosphoribosylaminopyrimidine deaminase / 5-amino-6-(5-phosphoribosylamino)uracil reductase: ribD (EYF70_20060).
Step 3: 5-Amino-6-(5'-phosphoribosylamino)uracil <=> 5-Amino-6-(5'-phospho-D-ribitylamino)uracil. 5-Amino-6-(5'-phospho-D-ribitylamino)uracil + NADP+ <=> 5-Amino-6-(5'-phosphoribosylamino)uracil + NADPH + H+ (R03458, EC 1.1.1.193). Catalysed by diaminohydroxyphosphoribosylaminopyrimidine deaminase / 5-amino-6-(5-phosphoribosylamino)uracil reductase: ribD.
Step 4: 5-Amino-6-(5'-phospho-D-ribitylamino)uracil <=> 5-Amino-6-(1-D-ribitylamino)uracil. Reaction R07280.
Step 5: New starting compound: D-Ribulose 5-phosphate <=> L-3,4-Dihydroxybutan-2-one 4-phosphate. D-Ribulose 5-phosphate <=> L-3,4-Dihydroxybutan-2-one 4-phosphate + Formate (R07281, EC 4.1.99.12). Catalysed by 3,4-dihydroxy 2-butanone 4-phosphate synthase: ribB (EYF70_07120); 3,4-dihydroxy 2-butanone 4-phosphate synthase / GTP cyclohydrolase II: ribB.
Step 6: 5-Amino-6-(1-D-ribitylamino)uracil + L-3,4-Dihydroxybutan-2-one 4-phosphate <=> 6,7-Dimethyl-8-(D-ribityl)lumazine. Reaction R04457.
Step 7: 6,7-Dimethyl-8-(D-ribityl)lumazine <=> Riboflavin. Reaction R00066.

The pathway described above: Metabolic pathways - Pseudoduganella albidiflava
KEGG pathway mali01100
Class: Pathway map
